One subsystem of Path2Models BMID000000140738, a genome-scale metabolic model of Yersinia pestis A1122: 20 reactions and 21 genes.
The model assigns no subsystems; reactions are grouped by the KEGG pathway of their KEGG reaction, so a group may be only a fragment of its pathway. Arrows are two-way because the pipeline did not curate directions.

1. pyruvate:pyruvate acetaldehydetransferase (decarboxylating), EC 2.2.1.6, 4.1.3.18
   H(+) + 2 pyruvate ⇌ CO(2) + 2-acetyllactate  (intracellular)
   Genes: A1122_02375 or A1122_02380 or A1122_06310 or A1122_06315 or A1122_14670 or A1122_14675

2. 2,3-Dihydroxy-3-methylbutanoate:NADP+ oxidoreductase (isomerizing), EC 1.1.1.86
   H(+) + 2-acetyllactate + NADPH ⇌ NADP(+) + 2,3-dihydroxy-3-methylbutanoate  (intracellular)
   Genes: A1122_06370

3. 2,3-Dihydroxy-3-methylbutanoate hydro-lyase, EC 4.2.1.9
   2,3-dihydroxy-3-methylbutanoate ⇌ H2O + 3-methyl-2-oxobutanoate  (intracellular)
   Genes: A1122_06325

4. L-Valine:2-oxoglutarate aminotransferase, EC 2.6.1.42, 2.6.1.6
   3-methyl-2-oxobutanoate + L-glutamate ⇌ L-valine zwitterion + 2-oxoglutarate  (intracellular)
   Genes: A1122_06320 or A1122_05410 or A1122_13325

5. 5,10-Methylenetetrahydrofolate:3-methyl-2-oxobutanoate hydroxymethyltransferase, EC 2.1.2.11
   (6R)-5,10-methylenetetrahydrofolate + H2O + 3-methyl-2-oxobutanoate ⇌ (6S)-5,6,7,8-tetrahydrofolate + 2-dehydropantoate  (intracellular)
   Genes: A1122_08910

6. (R)-Pantoate:NADP+ 2-oxidoreductase, EC 1.1.1.169
   H(+) + NADPH + 2-dehydropantoate ⇌ NADP(+) + (R)-pantoate  (intracellular)
   Genes: A1122_10105

7. (R)-Pantoate:beta-alanine ligase (AMP-forming), EC 6.3.2.1
   H(+) + diphosphate(3-) + AMP + (R)-pantothenate ⇌ beta-alanine zwitterion + ATP + (R)-pantoate  (intracellular)
   Genes: A1122_08905

8. L-aspartate 1-carboxy-lyase (beta-alanine-forming), EC 4.1.1.11, 4.1.1.15
   H(+) + L-aspartate(1-) ⇌ CO(2) + beta-alanine zwitterion  (intracellular)
   Genes: A1122_08890

9. Pantothenate amidohydrolase, EC 3.5.1.22
   H2O + (R)-pantothenate ⇌ beta-alanine zwitterion + (R)-pantoate  (intracellular)
   Genes: A1122_08905

10. N-[(R)-4'-Phosphopantothenoyl]-L-cysteine carboxy-lyase, EC 4.1.1.36
   H(+) + N-[(R)-4-phosphonatopantothenoyl]-L-cysteinate ⇌ CO(2) + D-pantetheine 4'-phosphate  (intracellular)
   Genes: A1122_04905

11. [Acyl-carrier-protein] 4'-pantetheine-phosphohydrolase, EC 3.1.4.14
   H2O + holo-[acyl-carrier protein] ⇌ apo-[acyl-carrier protein] + D-pantetheine 4'-phosphate  (intracellular)
   Genes: A1122_09995

12. CoA:apo-[acyl-carrier-protein] pantetheinephosphotransferase, EC 2.7.8.-, 2.7.8.7
   CoA + apo-[acyl-carrier protein] ⇌ adenosine 3',5'-bisphosphate + holo-[acyl-carrier protein]  (intracellular)
   Genes: A1122_11970

13. ATP:pantothenate 4'-phosphotransferase, EC 2.7.1.33, 2.7.1.34
   H(+) + D-pantetheine 4'-phosphate + ADP ⇌ pantetheine + ATP  (intracellular)
   Genes: A1122_07060

14. ATP:pantetheine-4'-phosphate adenylyltransferase, EC 2.7.7.3
   H(+) + ATP + D-pantetheine 4'-phosphate ⇌ diphosphate(3-) + 3'-dephospho-CoA(2-)  (intracellular)
   Genes: A1122_04880

15. ATP:dephospho-CoA 3'-phosphotransferase, EC 2.7.1.24
   H(+) + CoA + ADP ⇌ ATP + 3'-dephospho-CoA(2-)  (intracellular)
   Genes: A1122_08755

16. Dephospho-CoA nucleotidohydrolase, EC 3.6.1.9
   H2O + 3'-dephospho-CoA(2-) ⇌ 2 H(+) + AMP + D-pantetheine 4'-phosphate  (intracellular)
   Genes: A1122_04880

17. (R)-4'-Phosphopantothenate:L-cysteine ligase, EC 6.3.2.5
   H(+) + diphosphate(3-) + AMP + N-[(R)-4-phosphonatopantothenoyl]-L-cysteinate ⇌ ATP + (R)-4'-phosphopantothenate + L-cysteine zwitterion  (intracellular)
   Genes: A1122_04905

18. (R)-4'-Phosphopantothenate:L-cysteine ligase, EC 6.3.2.5
   (R)-4'-phosphopantothenate + L-cysteine zwitterion + CTP(3-) ⇌ H(+) + diphosphate(3-) + CMP + N-[(R)-4-phosphonatopantothenoyl]-L-cysteinate  (intracellular)
   Genes: A1122_04905

19. ATP:pantothenate 4'-phosphotransferase, EC 2.7.1.33
   H(+) + N-[(R)-4-phosphonatopantothenoyl]-L-cysteinate + ADP ⇌ ATP + N-[(R)-pantothenoyl]-L-cysteinate  (intracellular)
   Genes: A1122_07060

20. ATP:pantothenate 4'-phosphotransferase, EC 2.7.1.33
   H(+) + (R)-4'-phosphopantothenate + ADP ⇌ ATP + (R)-pantothenate  (intracellular)
   Genes: A1122_07060

Subsystem: Pantothenate and CoA biosynthesis